# Cardiolipin Biosynthesis CL(i-12:0/a-21:0/i-19:0/i-18:0)[rac] (SMP0548826)

Organism: Bos taurus
Category: Metabolite Pathway / Metabolic
Propagated by homology from SMP0370055

## Summary
Cardiolipin (CL) is an important component of the inner mitochondrial membrane where it constitutes about 20% of the total lipid composition. It is essential for the optimal function of numerous enzymes that are involved in mitochondrial energy metabolism (Wikipedia). Cardiolipin biosynthesis occurs mainly in the mitochondria, but there also exists an alternative synthesis route for CDP-diacylglycerol that takes place in the endoplasmic reticulum. This second route may supplement this pathway. All membrane-localized enzymes are coloured dark green in the image. First, dihydroxyacetone phosphate (or glycerone phosphate) from glycolysis is used by the cytosolic enzyme glycerol-3-phosphate dehydrogenase [NAD(+)] to synthesize sn-glycerol 3-phosphate. Second, the mitochondrial outer membrane enzyme glycerol-3-phosphate acyltransferase esterifies an acyl-group to the sn-1 position of sn-glycerol 3-phosphate to form 1-acyl-sn-glycerol 3-phosphate (lysophosphatidic acid or LPA). Third, the enzyme 1-acyl-sn-glycerol-3-phosphate acyltransferase converts LPA into phosphatidic acid (PA or 1,2-diacyl-sn-glycerol 3-phosphate) by esterifying an acyl-group to the sn-2 position of the glycerol backbone. PA is then transferred to the inner mitochondrial membrane to continue cardiolipin synthesis. Fourth, magnesium-dependent phosphatidate cytidylyltransferase catalyzes the conversion of PA into CDP-diacylglycerol. Fifth, CDP-diacylglycerol--glycerol-3-phosphate 3-phosphatidyltransferase synthesizes phosphatidylglycerophosphate (PGP). Sixth, phosphatidylglycerophosphatase and protein-tyrosine phosphatase dephosphorylates PGP to form phosphatidylglycerol (PG). Last, cardiolipin synthase catalyzes the synthesis of cardiolipin by transferring a phosphatidyl group from a second CDP-diacylglycerol to PG. It requires a divalent metal cation cofactor.

## Proteins
Glycerol-3-phosphate dehydrogenase [NAD(+)], cytoplasmic (GPD1, Q5EA88); Glycerol-3-phosphate dehydrogenase [NAD(+)], cytoplasmic (GPD1, Q2HJE6); Phosphatidate cytidylyltransferase 2 (CDS2, A0JNC1); CDP-diacylglycerol--glycerol-3-phosphate 3-phosphatidyltransferase, mitochondrial (PGS1, Q2KJ28); Glycerol-3-phosphate acyltransferase; 1-Acyl-sn-glycerol-3-phosphate acyltransferase epsilon; Phosphatidylglycerophosphatase and protein-tyrosine phosphatase 1; Cardiolipin synthase

## Genes in the diagram
GPAM, AGPAT4, PTPMT1, CRLS1

## Metabolites
Anteisoheneicosanoyl-CoA; CDP-DG(i-12:0/a-21:0); CDP-DG(i-19:0/i-18:0); Coenzyme A; Cytidine monophosphate; Cytidine triphosphate; Dihydroxyacetone phosphate; Glycerol 3-phosphate; Hydrogen Ion; Isododecanoyl-CoA; LysoPA(i-12:0/0:0); NAD; NADH; PA(i-12:0/a-21:0); PG(16:0/16:0); PGP(i-12:0/a-21:0); Phosphate; Pyrophosphate; Water

## Reactions among these elements
1. Dihydroxyacetone phosphate + NADH => Glycerol 3-phosphate + NAD; catalyst: Glycerol-3-phosphate dehydrogenase [NAD(+)], cytoplasmic (GPD1)
2. Isododecanoyl-CoA + Glycerol 3-phosphate => Coenzyme A + LysoPA(i-12:0/0:0); catalyst: Glycerol-3-phosphate acyltransferase
3. LysoPA(i-12:0/0:0) + Anteisoheneicosanoyl-CoA => PA(i-12:0/a-21:0) + Coenzyme A; catalyst: 1-Acyl-sn-glycerol-3-phosphate acyltransferase epsilon
4. Cytidine triphosphate + PA(i-12:0/a-21:0) => Pyrophosphate + CDP-DG(i-12:0/a-21:0); catalyst: Phosphatidate cytidylyltransferase 2
5. CDP-DG(i-12:0/a-21:0) + Glycerol 3-phosphate => PGP(i-12:0/a-21:0) + Cytidine monophosphate; catalyst: CDP-diacylglycerol--glycerol-3-phosphate 3-phosphatidyltransferase, mitochondrial

## References
PMID 16305752, PMID 16276094, PMID 19393038